Aminobenzoate degradation - Synechocystis sp. PCC 6803 GT-S
KEGG pathway syy00627
Organism: Synechocystis sp. PCC 6803 GT-S (Prokaryotes > Bacteria > Cyanobacteriota > Synechocystis)
The steps and any description are KEGG's general ones. This genome's genes are matched to them by orthology.
Class: Metabolism > Xenobiotics biodegradation and metabolism

[Reactions]
* Phenol => 4-Hydroxybenzoate. 4-Hydroxybenzoate <=> Phenol + CO2 (R01238, EC 4.1.1.61). Catalysed by flavin prenyltransferase: ubiX (SYNGTS_0182).
* Benzonitrile => Benzoate. Benzonitrile + 2 H2O <=> Benzoate + Ammonia (R05591, EC 3.5.5.1). Catalysed by nitrilase: merR (SYNGTS_2754).
* Benzamide => Benzoate. Benzamide + H2O <=> Benzoate + Ammonia (R05590, EC 3.5.1.4). Catalysed by amidase: nylA (SYNGTS_2562).
* 5-Carboxyvanillic acid => Vanillate. 5-Carboxyvanillic acid <=> Vanillate + CO2 (R09278). Catalysed by 5-carboxyvanillate decarboxylase: slr0619 (SYNGTS_2656).

[Compounds on the reference map, across all species]
Catechol; Anthranilate; Phenol; 4-Hydroxybenzoate; Benzoate; 2,3-Dihydroxybenzoate; 3,4-Dihydroxybenzoate; Benzaldehyde; Aniline; p-Benzoquinone; Benzoyl-CoA; Hydroquinone; 4-Aminobenzoate; 3-Hydroxyanthranilate; 4-Hydroxybenzaldehyde; 4-Hydroxy-3-methoxy-benzaldehyde; 4-Nitrophenol; Crotonoyl-CoA; 1,2,3-Trihydroxybenzene; (S)-3-Hydroxybutanoyl-CoA; Gallate; o-Methoxyphenol; (R)-Mandelate; (S)-Mandelate; 2-Aminophenol; alpha-Oxo-benzeneacetic acid; Phloroglucinol; 2-Maleylacetate; 4-Nitrocatechol; Anthraniloyl-CoA; 4-Hydroxyaniline; Hydroxylaminobenzene; Phenolic phosphate; Benzene-1,2,4-triol; 4-Hydroxybenzoyl-CoA; (S)-4-Hydroxymandelate; 4-Nitrophenyl phosphate; 4-Hydroxyphenylglyoxylate; 2-Pyrone-4,6-dicarboxylate; 2-Aminomuconate semialdehyde; (1E)-4-Oxobut-1-ene-1,2,4-tricarboxylate; 4-Carboxy-2-hydroxymuconate semialdehyde; 2-Amino-5-oxocyclohex-1-enecarbonyl-CoA; 3-O-Methylgallate; Benzoyl phosphate; Vanillyl alcohol; 4-Aminobenzenesulfonate; Terephthalate; Parathion; Aminoparathion; Paraoxon; Diethylthiophosphoric acid; Diethylphosphoric acid; Vanillate; 4-Carboxy-4'-sulfoazobenzene; 4-Sulfocatechol; 3-Sulfomuconate; 4-Sulfolactone; Dihydrophloroglucinol; Nitrobenzene; Nitrosobenzene; 2-Hydroxy-1,4-benzoquinone; (R)-Mandelamide; 1,4-Cyclohexanedione; Benzonitrile; Benzamide; Syringic acid; 3-Nitrophenol; 3-Hydroxyaminophenol; Aminohydroquinone; Phenylboronic acid; o-Nitrobenzoate; o-Hydroxylaminobenzoate; Cyclopropanecarboxylate; Cyclopropanecarboxyl-CoA; 3-Hydroxy-5-oxohexanoate; 3-Hydroxy-5-oxohexanoyl-CoA; Thiobenzamide; Thiobenzamide S-oxide; Thiobenzamide S,S-dioxide; 5-Carboxyvanillic acid; 4-Carboxy-2-hydroxy-6-methoxy-6-oxohexa-2,4-dienoate; 5,5'-Dehydrodivanillate; 2,2',3-Trihydroxy-3'-methoxy-5,5'-dicarboxybiphenyl; 4-[2-(5-Carboxy-2-hydroxy-3-methoxyphenyl)-2-oxoethylidene]-2-hydroxy-2-pentenedioate; 4-Aminocatechol; 4-Nitrobenzoate; 4-Hydroxylaminobenzoate

[Related pathways]
* Tryptophan metabolism
